AGORA 1.03 Serratia marcescens Db11: Glutamate metabolism
Organism: Serratia marcescens Db11
11 reactions and 12 genes.

- D-Glutamate ⇌ L-glutamate(1-) in the cytosol. glutamate racemase (EC 5.1.1.3), encoded by 615.1.peg.3487.
- 4-Aminobutanoate + 2-Oxoglutarate ⇌ L-glutamate(1-) + Succinic semialdehyde in the cytosol. 4-aminobutyrate transaminase, encoded by g.245248.CDS.3852.
- 2-Oxoglutarate + L-alanine ⇌ L-glutamate(1-) + pyruvate in the cytosol. L-Alanine Transaminase (EC 2.6.1.2), encoded by 615.1.peg.3157.
- ATP + L-glutamate(1-) + Ammonium → ADP + L-glutamine + H+ + phosphate in the cytosol. Glutamine Synthetase (EC 6.3.1.2), encoded by 615.1.peg.3605.
- L-glutamine + H2O → L-glutamate(1-) + Ammonium in the cytosol. glutaminase (EC 1.4.1.13, 1.4.7.1, 3.5.1.2), encoded by 615.1.peg.2251.
- L-glutamate(1-) + H2O + NAD+ → 2-Oxoglutarate + H+ + NADH + Ammonium in the cytosol. glutamate dehydrogenase (NAD) (EC 1.4.1.2, 1.4.1.3, 1.4.1.4), encoded by 615.1.peg.681.
- L-glutamate(1-) + H2O + NADP+ ⇌ 2-Oxoglutarate + H+ + NADPH + Ammonium in the cytosol. glutamate dehydrogenase (NADP) (EC 1.4.1.13, 1.4.1.3, 1.4.1.4), encoded by 615.1.peg.1677 or 615.1.peg.681.
- 2 L-glutamate(1-) + NADP+ ⇌ 2-Oxoglutarate + L-glutamine + H+ + NADPH in the cytosol. L-Glutamate:NADP+ oxidoreductase (transaminating), encoded by g.245248.CDS.3564 and g.245248.CDS.3697.
- 2-Oxoglutarate + L-glutamine + H+ + NADPH → 2 L-glutamate(1-) + NADP+ in the cytosol. glutamate synthase (NADPH) (EC 1.4.1.13), encoded by 615.1.peg.2091 or 615.1.peg.2092.
- 1-Pyrroline-5-carboxylate + 2 H2O + NAD+ → L-glutamate(1-) + H+ + NADH in the cytosol. 1-pyrroline-5-carboxylate dehydrogenase (EC 1.2.1.88, 1.5.1.12), encoded by g.245248.CDS.2292.
- L-Glutamate 5-semialdehyde + H2O + NAD+ → L-glutamate(1-) + 2 H+ + NADH in the cytosol. 1-pyrroline-5-carboxylate dehydrogenase (EC 1.2.1.88, 1.5.1.12), encoded by g.245248.CDS.2292.

Genes: g.245248.CDS.3852, 615.1.peg.3157, 615.1.peg.3605, 615.1.peg.681, 615.1.peg.1677, 615.1.peg.2251, g.245248.CDS.3564, g.245248.CDS.3697, 615.1.peg.3487, 615.1.peg.2091, 615.1.peg.2092, g.245248.CDS.2292